M_Bacteroides_ovatus_ATCC_8483 (IdunBurgos/SteadierCom-Case-Studies): Phenylalanine metabolism
Organism: Bacteroides ovatus ATCC 8483
3 reactions and 7 genes.
The model file names no subsystems; reactions are grouped by the subsystem or pathway that their identifiers have in BiGG, VMH, KEGG or MetaCyc, so a group may be only a fragment of its pathway.

reaction | equation | compartment | EC | gene rule | PMID
L-arogenate:2-oxoglutarate aminotransferase | L-Arogenate + Oxaloacetate <-> L-aspartate + Prephenate | cytoplasm | 2.6.1.57 | 411476.11.1120_20.peg or 411476.11.1419_16_21.peg or 411476.11.1419_16_21.peg or 411476.11.2146_20.peg or 411476.11.2522_21.peg or 411476.11.2550_21.peg or 411476.11.2992_21.peg or 411476.11.3460_21.peg | -
phenylacetate-CoA ligase | ATP + CoA + phenylacetate <-> AMP + phenylacetyl-CoA(4-) + Diphosphate | cytoplasm | 6.2.1.30 | - | -
L-Phenylalanine Carboxy-Lyase | H+ + L-phenylalanine -> CO2 + 2-phenylethanamine | cytoplasm | 4.1.1.28, 4.1.1.53 | - | -

Genes: 411476.11.1120_20.peg, 411476.11.1419_16_21.peg, 411476.11.2146_20.peg, 411476.11.2522_21.peg, 411476.11.2550_21.peg, 411476.11.2992_21.peg, 411476.11.3460_21.peg